Pathway: Sulfur relay system - Brucella suis bv. 3
KEGG pathway bsz04122
Organism: Brucella suis bv. 3 (Prokaryotes > Bacteria > Alphaproteobacteria > Brucella)
The steps and any description are KEGG's general ones. This genome's genes are matched to them by orthology.
Class: Genetic Information Processing > Folding, sorting and degradation

Interactions and regulation (reference wiring, genes placed by orthology):
* DK67_1827 [iscS] activates DK67_1950 [TST].
* DK67_1827 [iscS] activates DK67_333 [tusA].
* moaD binds DK67_184 [moeB].
* moaD activates DK67_1611 [MOCS2B].
* DK67_1827 [iscS] activates DK67_184 [moeB].

Genes:
* DK67_1827: aminotransferase class-V family protein [K04487; EC 2.8.1.7]
* DK67_1950: rhodanese-like domain protein [K01011; EC 2.8.1.1, 2.8.1.2]
* DK67_333: sulfurtransferase TusA family protein [K04085; EC 2.8.1.-]
* trmU (DK67_735): tRNA (5-methylaminomethyl-2-thiouridylate)-methyltransferase [K00566; EC 2.8.1.13]
* DK67_1611: moaE family protein [K03635; EC 2.8.1.12]
* moaA (DK67_1854): molybdenum cofactor biosynthesis protein A [K03639; EC 4.1.99.22]
* moaD (DK67_1612): molybdopterin converting factor, subunit 1 [K03636]
* DK67_184: thiF family protein [K21029; EC 2.7.7.80]
* moaC (DK67_1146): molybdenum cofactor biosynthesis protein C [K03637; EC 4.6.1.17]
* mog (DK67_2499): molybdenum cofactor biosynthesis MOG [K03831; EC 2.7.7.75]
* thiS (DK67_2024): thiamine biosynthesis protein ThiS [K03154]
